AGORA2 Campylobacter coli LMG 23341: Unassigned
Organism: Campylobacter coli LMG 23341
5 reactions and 5 genes.

1. Propanoate:CoA ligase (AMP-forming) irreversible (r0318i)
   ATP + H+ + Propionate → Propinol adenylate + Diphosphate  (cytosol)
   Genes: CCO77_RS07705 or CCO77_RS05455 or WP_002831358.1

2. Propinol Adenylate:Coa Ligase (AMP-Forming) Ec:6.2.1.17 Ec:6.2.1.1 (r0220)
   Propinol adenylate + CoA ⇌ AMP + H+ + Propanoyl-CoA  (cytosol)
   Genes: CCO77_RS05455 or CCO77_RS07705 or WP_002831358.1

3. ATP:(R)-Glycerate 3-Phosphotransferase Ec:2.7.1.31 (r0339)
   ATP + D-glycerate → 3-Phospho-D-glycerate + ADP + H+  (cytosol)
   Genes: CCO77_RS05790

4. Isocitrate:NADP+ Oxidoreductase (Decarboxylating) Ec:1.1.1.42 (r0422)
   Isocitrate + NADP+ ⇌ oxalatosuccinate(3-) + H+ + NADPH  (cytosol)
   Genes: CCO77_RS02245

5. Oxalosuccinate:NADP+ Oxidoreductase (Decarboxylating) Ec:1.1.1.42 (r0082)
   oxalatosuccinate(3-) + H+ → 2-Oxoglutarate + CO2  (cytosol)
   Genes: CCO77_RS02245

Genes: CCO77_RS02245, CCO77_RS05455, CCO77_RS07705, WP_002831358.1, CCO77_RS05790